EMBL GEMs Vibrio mediterranei NBRC 15635: Inorganic Ion Transport and Metabolism
Organism: Vibrio mediterranei NBRC 15635
47 reactions and 49 genes.
The model file names no subsystems; reactions are grouped by the subsystem or pathway that their identifiers have in BiGG, VMH, KEGG or MetaCyc, so a group may be only a fragment of its pathway.

1. Arsenate reductase (ASR), EC 1.20.4.1
   Arsenate + 2 Reduced glutathione -> Arsenite + Oxidized glutathione + H2O  (cytosol)
   Genes: WP_062460790.1

2. Calcium (Ca+2) transport out via proton antiport (periplasm) (CA2t3pp)
   Calcium [cytosol] + H+ [periplasm] -> H+ [cytosol] + Calcium [periplasm]
   Genes: WP_062457555.1

3. Calcium / sodium antiporter (1:1) (CAt6pp)
   Calcium [cytosol] + Sodium [periplasm] <-> Sodium [cytosol] + Calcium [periplasm]
   Genes: WP_006073285.1

4. Chloride transport out via proton antiport (2:1) (periplasm) (CLt3_2pp)
   H+ [cytosol] + 2 Chloride [periplasm] -> 2 Chloride [cytosol] + H+ [periplasm]
   Genes: WP_062455457.1

5. Cobalt (Co+2) ABC transporter (periplasm) (COBALT2abcpp)
   ATP [cytosol] + Co2+ [cytosol] + H2O [cytosol] -> ADP [cytosol] + H+ [cytosol] + Phosphate [cytosol] + Co2+ [periplasm]
   Genes: WP_062462841.1

6. Cobalt (Co+2) transport out via proton antiport (periplasm) (COBALT2t3pp)
   Co2+ [cytosol] + H+ [periplasm] -> H+ [cytosol] + Co2+ [periplasm]
   Genes: WP_062458017.1 or WP_062461749.1

7. Cuprous Oxidase (Cu+1) (CU1Opp), EC 1.16.3
   4 Cu+ + 4 H+ + O2 -> 4 Cu2+ + 2 H2O  (periplasm)
   Genes: WP_062463554.1

8. Copper transport in via permease (no H+) (CU2tpp)
   Cu2+ [periplasm] -> Cu2+ [cytosol]

9. Copper (Cu+2) ABC transporter (periplasm) (CU2abcpp), EC 3.6.3.4
   ATP [cytosol] + Cu2+ [cytosol] + H2O [cytosol] -> ADP [cytosol] + H+ [cytosol] + Phosphate [cytosol] + Cu2+ [periplasm]
   Genes: WP_062462841.1

10. Cyanide sulfurtransferase (periplasmic) (CYANSTpp), EC 2.8.1.1
   Hydrogen cyanide + Thiosulfate -> H+ + Sulfite + Thiocyanate  (periplasm)
   Genes: HOP38_RS06415 [WP_006072300_1]

11. Iron transport from ferric-dicitrate via ABC system (periplasm) (FE3DCITabcpp)
   ATP [cytosol] + H2O [cytosol] + Fe(III)dicitrate [periplasm] -> ADP [cytosol] + 2 Citrate [cytosol] + Fe3+ [cytosol] + H+ [cytosol] + Phosphate [cytosol]
   Genes: WP_062456106.1 and WP_062456110.1 and HOP38_RS24280 [WP_099046304_1]

12. Fe-enterobactin transport via ABC system (periplasm) (FEENTERabcpp), EC 3.6.3.34
   ATP [cytosol] + H2O [cytosol] + Fe-enterobactin [periplasm] -> ADP [cytosol] + Fe-enterobactin [cytosol] + H+ [cytosol] + Phosphate [cytosol]

13. Fe-enterobactin reduction (Fe(III)-unloading) (FEENTERR3)
   2 Fe-enterobactin + Reduced riboflavin -> 2 Enterochelin + 2 Fe2+ + 2 H+ + Riboflavin  (cytosol)

14. Iron (Fe+2) transport out via proton antiport (periplasm) (FE2t3pp)
   Fe2+ [cytosol] + H+ [periplasm] -> H+ [cytosol] + Fe2+ [periplasm]
   Genes: WP_062461749.1

15. Iron (II) transport via ABC system (periplasm) (FE2abcpp)
   ATP [cytosol] + H2O [cytosol] + Fe2+ [periplasm] -> ADP [cytosol] + Fe2+ [cytosol] + H+ [cytosol] + Phosphate [cytosol]
   Genes: WP_062458655.1 or WP_062463106.1

16. Iron (II) transport in via proton symport (periplasm) (FE2t2pp)
   Fe2+ [periplasm] + H+ [periplasm] -> Fe2+ [cytosol] + H+ [cytosol]
   Genes: WP_062459336.1

17. Ferroxidase (FEROpp), EC 1.16.3.1
   4 Fe2+ + 4 H+ + O2 -> 4 Fe3+ + 2 H2O  (periplasm)
   Genes: WP_062463554.1

18. Iron (III) transport via ABC system (periplasm to cytoplasm) (FE3abcpp), EC 3.6.3.30
   ATP [cytosol] + H2O [cytosol] + Fe3+ [periplasm] -> ADP [cytosol] + Fe3+ [cytosol] + H+ [cytosol] + Phosphate [cytosol]
   Genes: HOP38_RS01555 [WP_038229082_1] and WP_038229083.1 and WP_062455940.1

19. Enterochelin transport (secretion periplasm) (FEENTERtex)
   Enterochelin [periplasm] + H+ [periplasm] -> H+ [cytosol] + Enterochelin [extracellular space]
   Genes: WP_006070230.1 or tolC [WP_038224336_1] or WP_062461164.1

20. Mercury (Hg+2) ABC transporter (periplasm) (HG2abcpp)
   ATP [cytosol] + H2O [cytosol] + Hg2+ [cytosol] -> ADP [cytosol] + H+ [cytosol] + Phosphate [cytosol] + Hg2+ [periplasm]
   Genes: WP_062462841.1

21. Mercury (Hg+2) transport out via proton antiport (periplasm) (HG2t3pp)
   Hg2+ [cytosol] + H+ [periplasm] -> H+ [cytosol] + Hg2+ [periplasm]
   Genes: WP_062461749.1

22. Magnesium (Mg+2) ABC transporter (ubtake, periplasm) (MG2uabcpp), EC 3.6.3.2
   ATP [cytosol] + H2O [cytosol] + Magnesium [periplasm] -> ADP [cytosol] + H+ [cytosol] + Magnesium [cytosol] + Phosphate [cytosol]
   Genes: WP_038223908.1 or WP_062462275.1

23. Manganese (Mn+2) transport out via proton antiport (periplasm) (MN2t3pp)
   Mn2+ [cytosol] + H+ [periplasm] -> H+ [cytosol] + Mn2+ [periplasm]
   Genes: WP_062458017.1 or WP_062461749.1

24. Molybdate transport via ABC system (periplasm) (MOBDabcpp), EC 3.6.3.29
   ATP [cytosol] + H2O [cytosol] + Molybdate [periplasm] -> ADP [cytosol] + H+ [cytosol] + Molybdate [cytosol] + Phosphate [cytosol]
   Genes: WP_038226838.1 and WP_038226841.1 and WP_062461561.1

25. Nitrious oxide transport (diffusion) (N2Otpp)
   Nitrous oxide [periplasm] <-> Nitrous oxide [cytosol]
   Genes: none (spontaneous)

26. Sodium proton antiporter (H:NA is 1.5) (periplasm) (NAt3_1p5pp)
   2 Sodium [cytosol] + 3 H+ [periplasm] -> 3 H+ [cytosol] + 2 Sodium [periplasm]
   Genes: nhaB [WP_038229448_1]

27. Sodium proton antiporter (H:NA is 2) (periplasm) (NAt3_2pp)
   Sodium [cytosol] + 2 H+ [periplasm] -> 2 H+ [cytosol] + Sodium [periplasm]
   Genes: WP_038230220.1

28. Sodium transport out via proton antiport (cytoplasm to periplasm) (NAt3pp)
   Sodium [cytosol] + H+ [periplasm] -> H+ [cytosol] + Sodium [periplasm]
   Genes: HOP38_RS21590 [WP_006073575_1] or WP_038224157.1 or WP_062455662.1 or WP_062457555.1 or WP_062459972.1 or WP_062461081.1

29. Ammonia reversible transport (periplasm) (NH4tpp)
   Ammonium [periplasm] <-> Ammonium [cytosol]
   Genes: none (spontaneous)

30. NO transport (diffusion) (NOtpp)
   Nitric oxide [periplasm] <-> Nitric oxide [cytosol]
   Genes: none (spontaneous)

31. O2 transport via diffusion (periplasm) (O2tpp)
   O2 [periplasm] <-> O2 [cytosol]
   Genes: none (spontaneous)

32. Phosphate transport via ABC system (uptake, periplasm) (PIuabcpp), EC 3.6.3.27
   ATP [cytosol] + H2O [cytosol] + Phosphate [periplasm] -> ADP [cytosol] + H+ [cytosol] + 2 Phosphate [cytosol]
   Genes: (WP_038227979.1 and WP_062460646.1 and WP_062460649.1 and WP_099046325.1) or (WP_062461158.1 and WP_062461161.1 and WP_062461164.1 and WP_062461354.1)

33. Salmochelin S4 Fe III transport via ABC system periplasm (SALCHS4FEabcpp)
   ATP [cytosol] + H2O [cytosol] + Salmochelin-S4-Fe-III [periplasm] -> ADP [cytosol] + H+ [cytosol] + Phosphate [cytosol] + Salmochelin-S4-Fe-III [cytosol]

34. Salmochelin S4 Fe III reduction Fe III unloading (SALCHS4FER3)
   Reduced riboflavin + 2 Salmochelin-S4-Fe-III -> 2 Fe2+ + 2 H+ + Riboflavin + 2 Salmochelin-S4  (cytosol)

35. Salmochelin S4 transport secretion periplasm (SALCHS4tex)
   H+ [periplasm] + Salmochelin-S4 [periplasm] -> H+ [cytosol] + Salmochelin-S4 [extracellular space]

36. Sulfate transport via ABC system (periplasm) (SULabcpp), EC 3.6.3.25
   ATP [cytosol] + H2O [cytosol] + Sulfate [periplasm] -> ADP [cytosol] + H+ [cytosol] + Phosphate [cytosol] + Sulfate [cytosol]
   Genes: WP_038226838.1 and WP_038226841.1 and WP_062461561.1

37. Cadmium (Cd+2) ABC transporter (periplasm) (CD2abcpp), EC 3.6.3.46
   ATP [cytosol] + Cadmium [cytosol] + H2O [cytosol] -> ADP [cytosol] + H+ [cytosol] + Phosphate [cytosol] + Cadmium [periplasm]
   Genes: WP_062462841.1

38. Cadmium (+2) transport in via permease (no H+) (CD2tpp)
   Cadmium [periplasm] -> Cadmium [cytosol]

39. Cadmium (Cd+2) transport out via proton antiport (periplasm) (CD2t3pp)
   Cadmium [cytosol] + H+ [periplasm] -> H+ [cytosol] + Cadmium [periplasm]
   Genes: WP_062458017.1 or WP_062461749.1

40. Potassium transport in via proton symport (periplasm) (Kt2pp)
   H+ [periplasm] + Potassium [periplasm] -> H+ [cytosol] + Potassium [cytosol]
   Genes: trkA [WP_006073005_1] or (trkA [WP_006073005_1] and HOP38_RS05950 [WP_006073871_1]) or (trkA [WP_006073005_1] and WP_062463395.1) or (trkA [WP_006073005_1] and HOP38_RS05950 [WP_006073871_1] and WP_062463395.1)

41. Potassium transport out via proton antiport (periplasm) (Kt3pp)
   Potassium [cytosol] + H+ [periplasm] -> H+ [cytosol] + Potassium [periplasm]
   Genes: WP_006071902.1 or WP_038224157.1 or WP_038230925.1 or WP_062455662.1 or WP_062457555.1 or WP_062459612.1 or WP_062461081.1

42. Nickle (Ni+2) ABC transporter (periplasm) (NI2abcpp), EC 3.6.3.24
   ATP [cytosol] + H2O [cytosol] + Nickel [cytosol] -> ADP [cytosol] + H+ [cytosol] + Phosphate [cytosol] + Nickel [periplasm]
   Genes: WP_062462841.1

43. Nickel (+2) transport in via permease (no H+) (NI2tpp)
   Nickel [periplasm] -> Nickel [cytosol]

44. Nickle (Ni+2) transport out via proton antiport (periplasm) (NI2t3pp)
   Nickel [cytosol] + H+ [periplasm] -> H+ [cytosol] + Nickel [periplasm]
   Genes: WP_062458017.1 or WP_062461749.1

45. Zinc (Zn+2) ABC transporter, efflux (periplasm) (ZN2abcpp), EC 3.6.3.5
   ATP [cytosol] + H2O [cytosol] + Zinc [cytosol] -> ADP [cytosol] + H+ [cytosol] + Phosphate [cytosol] + Zinc [periplasm]
   Genes: WP_062462841.1

46. Zinc (Zn+2) transport via ABC system (periplasm) (ZNabcpp), EC 3.6.3.5
   ATP [cytosol] + H2O [cytosol] + Zinc [periplasm] -> ADP [cytosol] + H+ [cytosol] + Phosphate [cytosol] + Zinc [cytosol]
   Genes: WP_062463085.1 and WP_062463088.1 and WP_062463091.1

47. Zinc (Zn+2) transport out via proton antiport (periplasm) (ZN2t3pp)
   Zinc [cytosol] + H+ [periplasm] -> H+ [cytosol] + Zinc [periplasm]
   Genes: WP_062458017.1 or WP_062461749.1

Genes: WP_062460790.1, WP_062457555.1, WP_006073285.1, WP_062462841.1, WP_062458017.1, WP_062461749.1, WP_062455457.1, WP_062463554.1, HOP38_RS06415, WP_062458655.1, WP_062463106.1, WP_062459336.1, HOP38_RS01555, WP_038229083.1, WP_062455940.1, WP_062456106.1, WP_062456110.1, HOP38_RS24280, WP_006070230.1, tolC, WP_062461164.1, trkA, HOP38_RS05950, WP_062463395.1, WP_006071902.1, WP_038224157.1, WP_038230925.1, WP_062455662.1, WP_062459612.1, WP_062461081.1, WP_038223908.1, WP_062462275.1, WP_038226838.1, WP_038226841.1, WP_062461561.1, nhaB, WP_038230220.1, HOP38_RS21590, WP_062459972.1, WP_038227979.1, WP_062460646.1, WP_062460649.1, WP_099046325.1, WP_062461158.1, WP_062461161.1, WP_062461354.1, WP_062463085.1, WP_062463088.1, WP_062463091.1